Path2Models BMID000000141664: Biosynthesis of unsaturated fatty acids
Organism: Ruminococcus albus (strain ATCC 27210 / DSM 20455 / JCM 14654 / NCDO 2250 / 7)
6 reactions and 7 genes.
The model assigns no subsystems; reactions are grouped by the KEGG pathway of their KEGG reaction, so a group may be only a fragment of its pathway. Arrows are two-way because the pipeline did not curate directions.

1. R07764, EC 4.2.1.134
   H2O + (2E)-Octadecenoyl-[acp] <=> 3-Hydroxyoctadecanoyl-[acp]  (intracellular)
   Genes: Rumal_3147

2. R07763, EC 1.1.1.100
   H(+) + 3-Oxostearoyl-[acp] + NADPH <=> 3-Hydroxyoctadecanoyl-[acp] + NADP(+)  (intracellular)
   Genes: Rumal_2581 or Rumal_3143

3. R07759, EC 1.1.1.-, 1.1.1.211, 1.1.1.330
   H(+) + 3-oxooctadecanoyl-CoA(4-) + NADPH <=> 3-hydroxyoctadecanoyl-CoA(4-) + NADP(+)  (intracellular)
   Genes: Rumal_2581 or Rumal_3143

4. R07762, EC 2.3.1.179, 2.3.1.199, 2.3.1.41
   CO(2) + 3-Oxostearoyl-[acp] + holo-[acyl-carrier protein] <=> carboxyacetyl-[acyl-carrier protein] + palmitoyl-[acyl-carrier protein]  (intracellular)
   Genes: Rumal_1933 or Rumal_3144

5. R07765, EC 1.3.1.93
   H(+) + NADH(2-) + (2E)-Octadecenoyl-[acp] <=> Octadecanoyl-[acyl-carrier protein] + NAD(+)  (intracellular)
   Genes: Rumal_3141

6. Palmitoyl-CoA hydrolase, EC 3.1.2.2, 3.1.2.22
   H2O + palmitoyl-CoA <=> H(+) + palmitate + CoA  (intracellular)
   Genes: Rumal_1159